gimme_output (diCenzo-GC/Tn-Core): beta-Alanine metabolism
Organism: an organism or community that the file does not name
4 reactions and 5 genes.
The model file names no subsystems; reactions are grouped by the subsystem or pathway that their identifiers have in BiGG, VMH, KEGG or MetaCyc, so a group may be only a fragment of its pathway.

1. L-Alanine:3-oxopropanoate aminotransferase, EC 2.6.1.18
   L-Alanine + 3-Oxopropanoate → Pyruvate + beta-Alanine  (cytosol)
   Genes: smc04388 or smc01534
   Note: PROTEIN_ASSOCIATION:(smc04388 or smc01534);KEGG_RID:R00907;PROTEIN_CLASS:2.6.1.18 Closed in the default model.

2. Pantoate beta alanine ligase AMP forming, EC 6.3.2.1
   ATP + beta-Alanine + Pantoate → PPi + AMP + PAN  (cytosol)
   Genes: smc01880
   Note: PROTEIN_ASSOCIATION:panC;KEGG_RID:R02473;PROTEIN_CLASS:6.3.2.1

3. 3-Oxopropanoate:NAD+ oxidoreductase (decarboxylating,, EC 1.2.1.18, 1.2.1.27
   CoA + NAD + 3-Oxopropanoate ⇌ CO2 + Acetyl-CoA + NADH  (cytosol)
   Genes: smc00781
   Note: PROTEIN_ASSOCIATION:iolA;KEGG_RID:R00705;PROTEIN_CLASS:1.2.1.18

4. Malonyl-CoA carboxy-lyase, EC 4.1.1.9
   H+ + Malonyl-CoA → CO2 + Acetyl-CoA  (cytosol)
   Genes: sma0151
   Note: PROTEIN_ASSOCIATION:sma0151;PROTEIN_CLASS:4.1.1.9 Closed in the default model.

Genes: smc04388, smc01534, smc01880, smc00781, sma0151